One subsystem of AGORA2 Bacillus cereus F65185, a genome-scale metabolic model of Bacillus cereus F65185, version 2.01: 3 reactions and 24 genes.

1. Superoxide Dismutase, EC 1.15.1.1
   2 proton + 2 superoxide -> Hydrogen peroxide + O2  (cytosol)
   Genes: (BCERE0025_RS25690 or BCERE0025_RS20035) or BCERE0025_RS07030 or BCERE0025_RS23400

2. hydrogen peroxide reductase (thioredoxin), EC 1.11.1.7
   Hydrogen peroxide + Reduced thioredoxin -> 2 Water + Oxidized thioredoxin  (cytosol)
   Genes: WP_000738450.1 or BCERE0025_RS10845 or BCERE0025_RS06605 or BCERE0025_RS10105 or BCERE0025_RS24685 or BCERE0025_RS22115 or WP_001053285.1 or WP_000634873.1 or BCERE0025_RS03655 or BCERE0025_RS01970 or WP_000841306.1 or WP_000448632.1 or BCERE0025_RS05225 or WP_000412576.1

3. Hydrogen-Peroxide:Hydrogen-Peroxide Oxidoreductase Ec:1.11.1.6
   2 Hydrogen peroxide -> 2 Water + O2  (cytosol)
   Genes: (BCERE0025_RS04055 or WP_001069180.1 or WP_000500353.1 or WP_001005112.1 or BCERE0025_RS13790 or BCERE0025_RS05440) or (WP_000500353.1 or BCERE0025_RS13790 or WP_001005112.1 or BCERE0025_RS05440 or BCERE0025_RS04055 or WP_001069180.1)

Genes: BCERE0025_RS25690, BCERE0025_RS20035, BCERE0025_RS07030, BCERE0025_RS23400, WP_000738450.1, BCERE0025_RS10845, BCERE0025_RS06605, BCERE0025_RS10105, BCERE0025_RS24685, BCERE0025_RS22115, WP_001053285.1, WP_000634873.1, BCERE0025_RS03655, BCERE0025_RS01970, WP_000841306.1, WP_000448632.1, BCERE0025_RS05225, WP_000412576.1, BCERE0025_RS04055, WP_001069180.1, WP_000500353.1, WP_001005112.1, BCERE0025_RS13790, BCERE0025_RS05440

Subsystem: ROS detoxification